Valine, leucine and isoleucine biosynthesis in Staphylococcus epidermidis
Subsystem of 1282.4634 (emmamglass/Bacterial_Pathogens_GENRE_Database), a genome-scale metabolic model of Staphylococcus epidermidis. It holds 16 reactions and 9 genes.
The model file names no subsystems; reactions are grouped by the subsystem or pathway that their identifiers have in BiGG, VMH, KEGG or MetaCyc, so a group may be only a fragment of its pathway.
The model names genes by KEGG entries, such as ser:SERP2155. These are probably homologs, not this organism's own genes.

- 2 Pyruvate + H+ -> CO2 + (2S)-2-hydroxy-2-methyl-3-oxobutanoate in the cytosol. (S)-2-acetolactate pyruvate-lyase (carboxylating) (EC 2.2.1.6, 4.1.3.18), encoded by ser:SERP2155 or sep:SE1655 or ser:SERP1667.
- NADPH + H+ + (2S)-2-hydroxy-2-methyl-3-oxobutanoate <-> (2R)-2,3-dihydroxy-3-methylbutanoate + NADP in the cytosol. (R)-2,3-Dihydroxy-3-methylbutanoate:NADP+ oxidoreductase (isomerizing) (EC 1.1.1.86), encoded by ser:SERP1668.
- (2R)-2,3-dihydroxy-3-methylbutanoate -> H2O + 3-Methyl-2-oxobutanoate in the cytosol. (R)-2,3-Dihydroxy-3-methylbutanoate hydro-lyase (EC 4.2.1.9), encoded by ser:SERP1665.
- H2O + Acetyl-CoA + 3-Methyl-2-oxobutanoate -> 2-Isopropylmalate + CoA + H+ in the cytosol. 2-Isopropylmalate Synthase (EC 2.3.3.13, 4.1.3.12), encoded by ser:SERP1669.
- 2-Isopropylmalate <-> H2O + 2-Isopropylmaleate in the cytosol. Isopropylmalate Isomerase (EC 4.2.1.33), encoded by ser:SERP1672 or ser:SERP1671.
- 3-Isopropylmalate <-> 2-Isopropylmaleate + H2O in the cytosol. Isopropylmalate Isomerase (EC 4.2.1.33), encoded by ser:SERP1672 or ser:SERP1671.
- (2S)-2-hydroxy-2-methyl-3-oxobutanoate <-> 2-Oxo-3-hydroxyisovalerate in the cytosol. (S)-2-Acetolactate methylmutase (EC 1.1.1.86, 5.4.99.3), encoded by ser:SERP1668.
- NADP + 2,3-Dihydroxy-isovalerate <-> NADPH + H+ + 2-Oxo-3-hydroxyisovalerate in the cytosol. (R)-2,3-Dihydroxy-3-methylbutanoate:NADP+ oxidoreductase (EC 1.1.1.86), encoded by ser:SERP1668.
- 3-Isopropylmalate + NAD <-> 2-isopropyl-3-oxosuccinate + NADH + H+ in the cytosol. (2R,3S)-3-isopropylmalate:NAD+ oxidoreductase (EC 1.1.1.85), encoded by ser:SERP1670.
- D-Citramalate <-> H2O + Citraconate in the cytosol. (R)-2-Methylmalate Hydro-Lyase (EC 4.2.1.35), encoded by ser:SERP1672 or ser:SERP1671.
- Citraconate + H2O <-> D-erythro-3-Methylmalate in the cytosol. 2-methylmaleate hydratase, encoded by ser:SERP1672 or ser:SERP1671.
- D-erythro-3-Methylmalate + NAD -> NADH + CO2 + 2-Oxobutyrate in the cytosol. (2R,3S)-3-methylmalate:NAD+ oxidoreductase (EC 1.1.1.85), encoded by ser:SERP1670.
- Pyruvate + H+ + 2-Oxobutyrate <-> CO2 + 2-Aceto-2-hydroxybutanoate in the cytosol. Acetolactate Synthase (EC 2.2.1.6), encoded by ser:SERP2155 or sep:SE1655 or ser:SERP1667.
- 2-Aceto-2-hydroxybutanoate <-> (R)-3-Hydroxy-3-methyl-2-oxopentanoate in the cytosol. (S)-2-Aceto-2-hydroxybutanoate:NADP+ oxidoreductase (isomerizing) (EC 1.1.1.86, 5.4.99.3), encoded by ser:SERP1668.
- 2,3-Dihydroxy-3-methylvalerate + NADP <-> NADPH + H+ + (R)-3-Hydroxy-3-methyl-2-oxopentanoate in the cytosol. (R)-2,3-Dihydroxy-3-methylpentanoate:NADP+ oxidoreductase (EC 1.1.1.86), encoded by ser:SERP1668.
- 2,3-Dihydroxy-3-methylvalerate -> H2O + 3MOP in the cytosol. Dihydroxy-Acid Dehydratase (EC 4.2.1.9), encoded by ser:SERP1665.

Genes: ser:SERP2155, sep:SE1655, ser:SERP1667, ser:SERP1669, ser:SERP1670, ser:SERP1672, ser:SERP1671, ser:SERP1668, ser:SERP1665